iCre1355_hetero (FarukEfe/McMasterU-iGEM-2025-Modelling): N-Glycan biosynthesis
Organism: Chlamydomonas reinhardtii
26 reactions and 23 genes.

1. chitobiosyldiphosphodolichol beta-mannosyltransferase
   GDP-D-mannose + PP-Dol(-a1)GlcNAc(4-b1)GlcNAc -> GDP + PP-Dol(-a1)GlcNAc(4-b1)GlcNAc(4-b1)Man + H+  (cytosol)
   Genes: Cre12.g516550.t1.2

2. alpha-1,3-mannosyltransferase (doldpglcnacglcnacmanman)
   GDP-D-mannose + PP-Dol(-a1)GlcNAc(4-b1)GlcNAc(4-b1)Man -> GDP + PP-Dol(-a1)GlcNAc(4-b1)GlcNAc(4-b1)Man(3-a1)Man + H+  (cytosol)
   Genes: Cre02.g095147.t1.1

3. alpha-1,6-mannosyltransferase (doldpglcnacglcnacman(man)man)
   GDP-D-mannose + PP-Dol(-a1)GlcNAc(4-b1)GlcNAc(4-b1)Man(3-a1)Man -> GDP + PP-Dol(-a1)GlcNAc(4-b1)GlcNAc(4-b1)Man[(6-a1)Man](3-a1)Man + H+  (cytosol)
   Genes: Cre02.g095147.t1.1

4. alpha-1,2-mannosyltransferase (doldpglcnacglcnacman(man)manman)
   PP-Dol(-a1)GlcNAc(4-b1)GlcNAc(4-b1)Man[(6-a1)Man](3-a1)Man + GDP-D-mannose -> PP-Dol(-a1)GlcNAc(4-b1)GlcNAc(4-b1)Man[(6-a1)Man](3-a1)Man(2-a1)Man + GDP + H+  (cytosol)
   Genes: Cre01.g058521.t1.1

5. alpha-1,2-mannosyltransferase (doldpglcnacglcnacman(man)manmanman)
   PP-Dol(-a1)GlcNAc(4-b1)GlcNAc(4-b1)Man[(6-a1)Man](3-a1)Man(2-a1)Man + GDP-D-mannose -> PP-Dol(-a1)GlcNAc(4-b1)GlcNAc(4-b1)Man[(6-a1)Man](3-a1)Man(2-a1)Man(2-a1)Man + GDP + H+  (cytosol)
   Genes: Cre01.g058521.t1.1

6. dolichyl-phosphate-mannose-glycolipid alpha-mannosyltransferase (doldpglcnacglcnacman(manman)manmanman)
   Dolichyl phosphate D-mannose + PP-Dol(-a1)GlcNAc(4-b1)GlcNAc(4-b1)Man[(6-a1)Man](3-a1)Man(2-a1)Man(2-a1)Man -> Dolichol phosphate + PP-Dol(-a1)GlcNAc(4-b1)GlcNAc(4-b1)Man[(6-a1)Man(3-a1)Man](3-a1)Man(2-a1)Man(2-a1)Man + H+  (cytosol)

7. alpha-1,2-mannosyltransferase (doldpglcnacglcnacman(manmanman)manmanman)
   Dolichyl phosphate D-mannose + PP-Dol(-a1)GlcNAc(4-b1)GlcNAc(4-b1)Man[(6-a1)Man(3-a1)Man](3-a1)Man(2-a1)Man(2-a1)Man -> Dolichol phosphate + PP-Dol(-a1)GlcNAc(4-b1)GlcNAc(4-b1)Man[(6-a1)Man(3-a1)Man(2-a1)Man](3-a1)Man(2-a1)Man(2-a1)Man + H+  (cytosol)

8. dolichyl-phosphate-mannose-glycolipid alpha-mannosyltransferase (doldpglcnacglcnacman(man(man)manman)manmanman)
   Dolichyl phosphate D-mannose + PP-Dol(-a1)GlcNAc(4-b1)GlcNAc(4-b1)Man[(6-a1)Man(3-a1)Man(2-a1)Man](3-a1)Man(2-a1)Man(2-a1)Man -> Dolichol phosphate + PP-Dol(-a1)GlcNAc(4-b1)GlcNAc(4-b1)Man[(6-a1)Man[(6-a1)Man](3-a1)Man(2-a1)Man](3-a1)Man(2-a1)Man(2-a1)Man + H+  (cytosol)

9. alpha-1,2-mannosyltransferase (doldpglcnacglcnacman(man(manman)manman)manmanman)
   Dolichyl phosphate D-mannose + PP-Dol(-a1)GlcNAc(4-b1)GlcNAc(4-b1)Man[(6-a1)Man[(6-a1)Man](3-a1)Man(2-a1)Man](3-a1)Man(2-a1)Man(2-a1)Man -> Dolichol phosphate + PP-Dol(-a1)GlcNAc(4-b1)GlcNAc(4-b1)Man[(6-a1)Man[(6-a1)Man(2-a1)Man](3-a1)Man(2-a1)Man](3-a1)Man(2-a1)Man(2-a1)Man + H+  (cytosol)

10. alpha-1,3-glucosyltransferase (doldpglcnacglcnacman(man(manman)manman)manmanmanglc)
   Dolichyl beta-D-glucosyl phosphate + PP-Dol(-a1)GlcNAc(4-b1)GlcNAc(4-b1)Man[(6-a1)Man[(6-a1)Man(2-a1)Man](3-a1)Man(2-a1)Man](3-a1)Man(2-a1)Man(2-a1)Man -> Dolichol phosphate + PP-Dol(-a1)GlcNAc(4-b1)GlcNAc(4-b1)Man[(6-a1)Man[(6-a1)Man(2-a1)Man](3-a1)Man(2-a1)Man](3-a1)Man(2-a1)Man(2-a1)Man(3-a1)Glc + H+  (cytosol)
   Genes: Cre16.g690150.t1.2

11. alpha-1,3-glucosyltransferase (doldpglcnacglcnacman(man(manman)manman)manmanmanglcglc)
   Dolichyl beta-D-glucosyl phosphate + PP-Dol(-a1)GlcNAc(4-b1)GlcNAc(4-b1)Man[(6-a1)Man[(6-a1)Man(2-a1)Man](3-a1)Man(2-a1)Man](3-a1)Man(2-a1)Man(2-a1)Man(3-a1)Glc -> Dolichol phosphate + PP-Dol(-a1)GlcNAc(4-b1)GlcNAc(4-b1)Man[(6-a1)Man[(6-a1)Man(2-a1)Man](3-a1)Man(2-a1)Man](3-a1)Man(2-a1)Man(2-a1)Man(3-a1)Glc(3-a1)Glc + H+  (cytosol)
   Genes: Cre09.g414250.t1.1

12. alpha-1,2-glucosyltransferase (doldpglcnacglcnacman(man(manman)manman)manmanmanglcglcglc)
   Dolichyl beta-D-glucosyl phosphate + PP-Dol(-a1)GlcNAc(4-b1)GlcNAc(4-b1)Man[(6-a1)Man[(6-a1)Man(2-a1)Man](3-a1)Man(2-a1)Man](3-a1)Man(2-a1)Man(2-a1)Man(3-a1)Glc(3-a1)Glc -> Dolichol phosphate + PP-Dol(-a1)GlcNAc(4-b1)GlcNAc(4-b1)Man[(6-a1)Man[(6-a1)Man(2-a1)Man](3-a1)Man(2-a1)Man](3-a1)Man(2-a1)Man(2-a1)Man(3-a1)Glc(3-a1)Glc(2-a1)Glc + H+  (cytosol)

13. dolichyl-diphosphooligosaccharide-protein glycotransferase
   protein-linked asparagine residue (N-glycosylation site) + PP-Dol(-a1)GlcNAc(4-b1)GlcNAc(4-b1)Man[(6-a1)Man[(6-a1)Man(2-a1)Man](3-a1)Man(2-a1)Man](3-a1)Man(2-a1)Man(2-a1)Man(3-a1)Glc(3-a1)Glc(2-a1)Glc -> Dolichyl diphosphate + Asn(-b1)GlcNAc(4-b1)GlcNAc(4-b1)Man[(6-a1)Man[(6-a1)Man(2-a1)Man](3-a1)Man(2-a1)Man](3-a1)Man(2-a1)Man(2-a1)Man(3-a1)Glc(3-a1)Glc(2-a1)Glc + 3 H+  (cytosol)
   Genes: Cre12.g523300.t1.2 and (Cre08.g368450.t1.2 or Cre08.g368450.t2.1) and Cre14.g614100.t1.2 and (Cre09.g387245.t1.1 or Cre07.g330100.t1.2)

14. mannosyl-oligosaccharide glucosidase (asnglcnacglcnacman(man(manman)manman)manmanmanglcglc) (glc-A)
   H2O + Asn(-b1)GlcNAc(4-b1)GlcNAc(4-b1)Man[(6-a1)Man[(6-a1)Man(2-a1)Man](3-a1)Man(2-a1)Man](3-a1)Man(2-a1)Man(2-a1)Man(3-a1)Glc(3-a1)Glc(2-a1)Glc -> alpha-D-glucose + Asn(-b1)GlcNAc(4-b1)GlcNAc(4-b1)Man[(6-a1)Man[(6-a1)Man(2-a1)Man](3-a1)Man(2-a1)Man](3-a1)Man(2-a1)Man(2-a1)Man(3-a1)Glc(3-a1)Glc  (cytosol)
   Genes: Cre13.g579734.t1.1

15. glucan 1,3-alpha-glucosidase (asnglcnacglcnacman(man(manman)manman)manmanmanglc) (glc-A)
   H2O + Asn(-b1)GlcNAc(4-b1)GlcNAc(4-b1)Man[(6-a1)Man[(6-a1)Man(2-a1)Man](3-a1)Man(2-a1)Man](3-a1)Man(2-a1)Man(2-a1)Man(3-a1)Glc(3-a1)Glc -> alpha-D-glucose + Asn(-b1)GlcNAc(4-b1)GlcNAc(4-b1)Man[(6-a1)Man[(6-a1)Man(2-a1)Man](3-a1)Man(2-a1)Man](3-a1)Man(2-a1)Man(2-a1)Man(3-a1)Glc  (cytosol)
   Genes: Cre03.g190500.t1.2

16. glucan 1,3-alpha-glucosidase (asnglcnacglcnacman(man(manman)manman)manmanman) (glc-A)
   H2O + Asn(-b1)GlcNAc(4-b1)GlcNAc(4-b1)Man[(6-a1)Man[(6-a1)Man(2-a1)Man](3-a1)Man(2-a1)Man](3-a1)Man(2-a1)Man(2-a1)Man(3-a1)Glc -> alpha-D-glucose + Asn(-b1)GlcNAc(4-b1)GlcNAc(4-b1)Man[(6-a1)Man[(6-a1)Man(2-a1)Man](3-a1)Man(2-a1)Man](3-a1)Man(2-a1)Man(2-a1)Man  (cytosol)
   Genes: Cre03.g190500.t1.2

17. mannosyl-oligosaccharide 1,2-alpha-mannosidase (asnglcnacglcnacman(man(man)man)man)
   Asn(-b1)GlcNAc(4-b1)GlcNAc(4-b1)Man[(6-a1)Man[(6-a1)Man(2-a1)Man](3-a1)Man(2-a1)Man](3-a1)Man(2-a1)Man(2-a1)Man + 4 H2O -> Asn(-b1)GlcNAc(4-b1)GlcNAc(4-b1)Man[(6-a1)Man[(6-a1)Man](3-a1)Man](3-a1)Man + 4 D-Mannose  (cytosol)
   Genes: Cre07.g336600.t1.1 or Cre07.g336600.t2.1 or Cre06.g301600.t1.1

18. mannosyl-oligosaccharide 1,3-1,6-alpha-mannosidase (asnglcnacglcnacman(man)man)
   Asn(-b1)GlcNAc(4-b1)GlcNAc(4-b1)Man[(6-a1)Man[(6-a1)Man](3-a1)Man](3-a1)Man + 2 H2O -> Asn(-b1)GlcNAc(4-b1)GlcNAc(4-b1)Man[(6-a1)Man](3-a1)Man + 2 D-Mannose  (cytosol)
   Genes: Cre10.g437950.t1.2

19. glucan 1,3-alpha-glucosidase (asnglcnacglcnacman(man(manman)manman)manmanman) (glc-B)
   H2O + Asn(-b1)GlcNAc(4-b1)GlcNAc(4-b1)Man[(6-a1)Man[(6-a1)Man(2-a1)Man](3-a1)Man(2-a1)Man](3-a1)Man(2-a1)Man(2-a1)Man(3-a1)Glc -> beta-D-glucose + Asn(-b1)GlcNAc(4-b1)GlcNAc(4-b1)Man[(6-a1)Man[(6-a1)Man(2-a1)Man](3-a1)Man(2-a1)Man](3-a1)Man(2-a1)Man(2-a1)Man  (cytosol)
   Genes: Cre03.g190500.t1.2

20. glucan 1,3-alpha-glucosidase (asnglcnacglcnacman(man(manman)manman)manmanmanglc) (glc-B)
   H2O + Asn(-b1)GlcNAc(4-b1)GlcNAc(4-b1)Man[(6-a1)Man[(6-a1)Man(2-a1)Man](3-a1)Man(2-a1)Man](3-a1)Man(2-a1)Man(2-a1)Man(3-a1)Glc(3-a1)Glc -> beta-D-glucose + Asn(-b1)GlcNAc(4-b1)GlcNAc(4-b1)Man[(6-a1)Man[(6-a1)Man(2-a1)Man](3-a1)Man(2-a1)Man](3-a1)Man(2-a1)Man(2-a1)Man(3-a1)Glc  (cytosol)
   Genes: Cre03.g190500.t1.2

21. mannosyl-oligosaccharide glucosidase (asnglcnacglcnacman(man(manman)manman)manmanmanglcglc) (glc-B)
   H2O + Asn(-b1)GlcNAc(4-b1)GlcNAc(4-b1)Man[(6-a1)Man[(6-a1)Man(2-a1)Man](3-a1)Man(2-a1)Man](3-a1)Man(2-a1)Man(2-a1)Man(3-a1)Glc(3-a1)Glc(2-a1)Glc -> beta-D-glucose + Asn(-b1)GlcNAc(4-b1)GlcNAc(4-b1)Man[(6-a1)Man[(6-a1)Man(2-a1)Man](3-a1)Man(2-a1)Man](3-a1)Man(2-a1)Man(2-a1)Man(3-a1)Glc(3-a1)Glc  (cytosol)
   Genes: Cre13.g579734.t1.1

22. dolichyl-diphosphate phosphohydrolase, EC 3.6.1.43
   Dolichyl diphosphate + H2O -> Dolichol phosphate + Phosphate + H+  (cytosol)
   Genes: Cre06.g295250.t1.1

23. dolichyl-phosphate beta-D-mannosyltransferase
   GDP-D-mannose + Dolichol phosphate -> GDP + Dolichyl phosphate D-mannose  (cytosol)
   Genes: Cre03.g150950.t1.1

24. UDP-GlcNAc:dolichyl-phosphate N-acetylglucosaminephosphotransferase
   UDP-N-acetyl-D-glucosamine + Dolichol phosphate + 2 H+ -> UMP + PP-Dol(-a1)GlcNAc  (cytosol)
   Genes: Cre16.g663100.t1.1

25. UDP-GlcNAc:dolichyl-pyrophosphoryl-GlcNAc GlcNAc transferase
   UDP-N-acetyl-D-glucosamine + PP-Dol(-a1)GlcNAc -> UDP + PP-Dol(-a1)GlcNAc(4-b1)GlcNAc + H+  (cytosol)
   Genes: Cre13.g585850.t1.2 or Cre16.g669950.t1.2

26. dolichyl-phosphate beta-glucosyltransferase, EC 2.4.1.117
   UDP-glucose + Dolichol phosphate -> UDP + Dolichyl beta-D-glucosyl phosphate  (cytosol)
   Genes: Cre16.g652850.t1.2